C_beijerinckii_791 (DriesClose/Validation-PaRMMoSaHN): 2-aminoethylphosphonate degradation I
Organism: an organism or community that the file does not name
4 reactions and 3 genes.

1. butanal:NAD+ oxidoreductase (CoA-acylating) (rxn00869_c0), EC 1.2.1.57
   NAD + CoA + Butanal <-> H+ + NADH + Butyryl-CoA  (cytosol)
   Genes: HFBJIN_01535 or HFBJIN_19615
   KEGG R01172; MetaNetX MNXR96320

2. (2-Aminoethyl)phosphonate:pyruvate aminotransferase (rxn02900_c0), EC 2.6.1.37
   Pyruvate + Ciliatine <-> L-Alanine + Phosphonoacetaldehyde  (cytosol)
   Genes: HFBJIN_22290
   KEGG R04152; MetaNetX MNXR95497

3. 2-Phosphonoacetaldehyde phosphonohydrolase (rxn00537_c0), EC 3.11.1.1
   H2O + Phosphonoacetaldehyde -> Phosphate + H+ + Acetaldehyde  (cytosol)
   KEGG R00747; MetaNetX MNXR102340

4. acetaldehyde:NAD+ oxidoreductase (CoA-acetylating) (rxn00171_c0), EC 1.2.1.10
   NAD + CoA + Acetaldehyde <-> H+ + NADH + Acetyl-CoA  (cytosol)
   Genes: HFBJIN_19615
   KEGG R00228; MetaNetX MNXR95210

Genes: HFBJIN_19615, HFBJIN_01535, HFBJIN_22290